# Lipopolysaccharide biosynthesis - Burkholderia gladioli BSR3
KEGG pathway bgd00540
Organism: Burkholderia gladioli BSR3 (Prokaryotes > Bacteria > Betaproteobacteria > Burkholderia)
Projected from a reference pathway through KEGG orthologs, so not all of it need apply to this organism.
Only part of this genome's gene assignments is listed here.
Class: Metabolism > Glycan biosynthesis and metabolism

## Reactions
  UDP-N-acetyl-alpha-D-glucosamine => UDP-3-O-(3-hydroxytetradecanoyl)-N-acetylglucosamine. (3R)-3-Hydroxytetradecanoyl-[acyl-carrier protein] + UDP-N-acetyl-alpha-D-glucosamine <=> Acyl-carrier protein + UDP-3-O-(3-hydroxytetradecanoyl)-N-acetylglucosamine (R04567, EC 2.3.1.129). Catalysed by UDP-N-acetylglucosamine acyltransferase: bgla_1g25560.
  UDP-3-O-(3-hydroxytetradecanoyl)-N-acetylglucosamine => UDP-3-O-(3-hydroxytetradecanoyl)-D-glucosamine. UDP-3-O-(3-hydroxytetradecanoyl)-N-acetylglucosamine + H2O <=> UDP-3-O-(3-hydroxytetradecanoyl)-D-glucosamine + Acetate (R04587, EC 3.5.1.108). Catalysed by UDP-3-O-[3-hydroxymyristoyl] N-acetylglucosamine deacetylase: bgla_1g05060.
  2,3,2'3'-Tetrakis(3-hydroxytetradecanoyl)-D-glucosaminyl-1,6-beta-D-glucosamine 1,4'-bisphosphate => 3-Deoxy-D-manno-octulosonyl-lipid IV(A). 2,3,2'3'-Tetrakis(3-hydroxytetradecanoyl)-D-glucosaminyl-1,6-beta-D-glucosamine 1,4'-bisphosphate + CMP-3-deoxy-D-manno-octulosonate <=> 3-Deoxy-D-manno-octulosonyl-lipid IV(A) + CMP (R04658, EC 2.4.99.12). Catalysed by 3-deoxy-D-manno-octulosonic-acid transferase: bgla_1g08110.
  3-Deoxy-D-manno-octulosonyl-lipid IV(A) => KDO2-lipid IVA. 3-Deoxy-D-manno-octulosonyl-lipid IV(A) + CMP-3-deoxy-D-manno-octulosonate <=> KDO2-lipid IVA + CMP (R05074, EC 2.4.99.13). Catalysed by 3-deoxy-D-manno-octulosonic-acid transferase: bgla_1g08110.
  3-Deoxy-D-manno-octulosonyl-lipid IV(A) + CMP-3-deoxy-D-manno-octulosonate <=> Di[3-deoxy-D-manno-octulosonyl]-lipid IV(A) + CMP (R06285, EC 2.4.99.13). Catalysed by 3-deoxy-D-manno-octulosonic-acid transferase: bgla_1g08110.

## Other genes on the map
  bgla_1g33270: Putative ADP-heptose--LPS heptosyltransferase II [K02843; EC 2.4.99.24]
  bgla_1g29980: O-antigen polymerase [K02847; EC 2.4.99.26]
